SRR9275060.asm1 (Gibbons-Lab/2021_microbiome_course_data): Redox Metabolism
Organism: an organism or community that the file does not name
5 reactions and 6 genes.
The model file names no subsystems; reactions are grouped by the subsystem or pathway that their identifiers have in BiGG, VMH, KEGG or MetaCyc, so a group may be only a fragment of its pathway.

- Formaldehyde + H2O + NAD+ => Formate + 2 H+ + NADH in the cytosol. Aldehyde dehydrogenase  formaldehyde  NAD (EC 1.2.1.46), encoded by k141_11_67 or k141_151_116.
- 2 H+ [cytosol] + Menaquinol 8 [cytosol] + 0.5 O2 [cytosol] => H2O [cytosol] + 2 H+ [extracellular space] + Menaquinone 8 [cytosol]. CYTBD2, encoded by k141_101_69 and k141_23_5.
- Ethanolamine + Reduced FMN + O2 => Acetaldehyde + FMN C17H19N4O9P + Nitrite + 6 H+ in the cytosol. Nitronate Monooxygenase, encoded by k141_101_60.
- Carboxymycobactin T (R=8 carbon, final carbon is carboxyl group) [cytosol] + Iron (Fe3+) [extracellular space] => Iron(III) chelated carboxymycobactin T (R=8 carbon, final carbon is carboxyl group) [cytosol]. CMCBTFL, encoded by k141_99_184.
- Iron(III) chelated carboxymycobactin T (R=8 carbon, final carbon is carboxyl group) => Carboxymycobactin T (R=8 carbon, final carbon is carboxyl group) + Iron (Fe3+) + H+ in the cytosol. CMCBTFU, encoded by k141_99_184.